pcm.v1 (emilpaulitz/PCM): pseudo reaction,Strigol biosynthesis
Organism: Arabidopsis thaliana
1 reaction.

Boundary reactions, chloroplast, leaves the system: (2E,4E,6E)-7-Hydroxy-4-methylhepta-2,4,6-trienal.